One subsystem of iGC535_HCO3High (cristalzucsd/Nitrosomonaseuropaea), a genome-scale metabolic model of an organism or community that the file does not name: 4 reactions and 1 gene.
The model file names no subsystems; reactions are grouped by the subsystem or pathway that their identifiers have in BiGG, VMH, KEGG or MetaCyc, so a group may be only a fragment of its pathway.

- H2O + NADH => (R)-NADHX in the cytosol. NADH hydratase, encoded by ALW85_RS01725 (can also be spontaneous).
- H2O + NADH => Adenosine 5'-(3-{5-[(2S)-5-carbamoyl-2-hydroxy-3,4-dihydropyridin-1-yl]-5-deoxy-?-D-ribofuranosyl} dihydrogen diphosphate) in the cytosol. NADH hydratase, encoded by ALW85_RS01725 (can also be spontaneous).
- H2O + NADPH => (R)-NADPHX in the cytosol. NADPH hydratase, encoded by ALW85_RS01725 (can also be spontaneous).
- H2O + NADPH => (S)-NADPHX in the cytosol. NADPH hydratase, encoded by ALW85_RS01725 (can also be spontaneous).

Subsystem: Metabolite Repair